Metabolic pathways - Thauera aminoaromatica (part 1 of 9)
KEGG pathway tmz01100
Organism: Thauera aminoaromatica (Prokaryotes > Bacteria > Betaproteobacteria > Thauera)
The steps and any description are KEGG's general ones. This genome's genes are matched to them by orthology.
Class: Pathway map

## Fatty acid biosynthesis, elongation (module M00083, complete in this genome)
1. Acetyl-[acyl-carrier protein] + Malonyl-[acyl-carrier protein] <=> Acetoacetyl-[acp]. Acetyl-[acyl-carrier protein] + Malonyl-[acyl-carrier protein] <=> Acetoacetyl-[acp] + CO2 + Acyl-carrier protein (R04355, EC 2.3.1.179). Catalysed by 3-oxoacyl-[acyl-carrier-protein] synthase II: Tmz1t_2324.
2. Acetoacetyl-[acp] <=> (3R)-3-Hydroxybutanoyl-[acyl-carrier protein]. (3R)-3-Hydroxybutanoyl-[acyl-carrier protein] + NADP+ <=> Acetoacetyl-[acp] + NADPH + H+ (R04533, EC 1.1.1.100). Catalysed by 3-oxoacyl-[acyl-carrier protein] reductase: Tmz1t_2326, Tmz1t_2944.
3. (3R)-3-Hydroxybutanoyl-[acyl-carrier protein] <=> But-2-enoyl-[acyl-carrier protein]. (3R)-3-Hydroxybutanoyl-[acyl-carrier protein] <=> But-2-enoyl-[acyl-carrier protein] + H2O (R04428, EC 4.2.1.59). Catalysed by 3-hydroxyacyl-[acyl-carrier-protein] dehydratase: Tmz1t_2167.
4. But-2-enoyl-[acyl-carrier protein] <=> Butyryl-[acp]. Butyryl-[acp] + NAD+ <=> But-2-enoyl-[acyl-carrier protein] + NADH + H+ (R04429, EC 1.3.1.9). Catalysed by enoyl-[acyl-carrier protein] reductase I: Tmz1t_1674, Tmz1t_2643. Alternatively: Butyryl-[acp] + NADP+ <=> But-2-enoyl-[acyl-carrier protein] + NADPH + H+ (R04430, EC 1.3.1.10). Catalysed by enoyl-[acyl-carrier protein] reductase I: Tmz1t_1674, Tmz1t_2643.
5. Butyryl-[acp] + Malonyl-[acyl-carrier protein] <=> 3-Oxohexanoyl-[acp]. Butyryl-[acp] + Malonyl-[acyl-carrier protein] <=> 3-Oxohexanoyl-[acp] + CO2 + Acyl-carrier protein (R04952, EC 2.3.1.179). Catalysed by 3-oxoacyl-[acyl-carrier-protein] synthase II: Tmz1t_2324.
6. 3-Oxohexanoyl-[acp] <=> (3R)-3-Hydroxyhexanoyl-[acyl-carrier protein]. (3R)-3-Hydroxyhexanoyl-[acyl-carrier protein] + NADP+ <=> 3-Oxohexanoyl-[acp] + NADPH + H+ (R04953, EC 1.1.1.100). Catalysed by 3-oxoacyl-[acyl-carrier protein] reductase: Tmz1t_2326, Tmz1t_2944.
7. (3R)-3-Hydroxyhexanoyl-[acyl-carrier protein] <=> trans-Hex-2-enoyl-[acp]. (3R)-3-Hydroxyhexanoyl-[acyl-carrier protein] <=> trans-Hex-2-enoyl-[acp] + H2O (R04954, EC 4.2.1.59). Catalysed by 3-hydroxyacyl-[acyl-carrier-protein] dehydratase: Tmz1t_2167.
8. trans-Hex-2-enoyl-[acp] <=> Hexanoyl-[acp]. Hexanoyl-[acp] + NAD+ <=> trans-Hex-2-enoyl-[acp] + NADH + H+ (R04955, EC 1.3.1.9). Catalysed by enoyl-[acyl-carrier protein] reductase I: Tmz1t_1674, Tmz1t_2643. Alternatively: Hexanoyl-[acp] + NADP+ <=> trans-Hex-2-enoyl-[acp] + NADPH + H+ (R04956, EC 1.3.1.10). Catalysed by enoyl-[acyl-carrier protein] reductase I: Tmz1t_1674, Tmz1t_2643.
9. Hexanoyl-[acp] + Malonyl-[acyl-carrier protein] <=> 3-Oxooctanoyl-[acp]. Hexanoyl-[acp] + Malonyl-[acyl-carrier protein] <=> 3-Oxooctanoyl-[acp] + CO2 + Acyl-carrier protein (R04957, EC 2.3.1.179). Catalysed by 3-oxoacyl-[acyl-carrier-protein] synthase II: Tmz1t_2324.
10. 3-Oxooctanoyl-[acp] <=> (3R)-3-Hydroxyoctanoyl-[acyl-carrier protein]. (3R)-3-Hydroxyoctanoyl-[acyl-carrier protein] + NADP+ <=> 3-Oxooctanoyl-[acp] + NADPH + H+ (R04536, EC 1.1.1.100). Catalysed by 3-oxoacyl-[acyl-carrier protein] reductase: Tmz1t_2326, Tmz1t_2944.
11. (3R)-3-Hydroxyoctanoyl-[acyl-carrier protein] <=> trans-Oct-2-enoyl-[acp]. (3R)-3-Hydroxyoctanoyl-[acyl-carrier protein] <=> trans-Oct-2-enoyl-[acp] + H2O (R04537, EC 4.2.1.59). Catalysed by 3-hydroxyacyl-[acyl-carrier-protein] dehydratase: Tmz1t_2167.
12. trans-Oct-2-enoyl-[acp] <=> Octanoyl-[acp]. Octanoyl-[acp] + NAD+ <=> trans-Oct-2-enoyl-[acp] + NADH + H+ (R04958, EC 1.3.1.9). Catalysed by enoyl-[acyl-carrier protein] reductase I: Tmz1t_1674, Tmz1t_2643. Alternatively: Octanoyl-[acp] + NADP+ <=> trans-Oct-2-enoyl-[acp] + NADPH + H+ (R04959, EC 1.3.1.10). Catalysed by enoyl-[acyl-carrier protein] reductase I: Tmz1t_1674, Tmz1t_2643.
13. Octanoyl-[acp] + Malonyl-[acyl-carrier protein] <=> 3-Oxodecanoyl-[acp]. Octanoyl-[acp] + Malonyl-[acyl-carrier protein] <=> 3-Oxodecanoyl-[acp] + CO2 + Acyl-carrier protein (R04960, EC 2.3.1.179). Catalysed by 3-oxoacyl-[acyl-carrier-protein] synthase II: Tmz1t_2324.
14. 3-Oxodecanoyl-[acp] <=> (3R)-3-Hydroxydecanoyl-[acyl-carrier protein]. (3R)-3-Hydroxydecanoyl-[acyl-carrier protein] + NADP+ <=> 3-Oxodecanoyl-[acp] + NADPH (R04534, EC 1.1.1.100). Catalysed by 3-oxoacyl-[acyl-carrier protein] reductase: Tmz1t_2326, Tmz1t_2944.
15. (3R)-3-Hydroxydecanoyl-[acyl-carrier protein] <=> trans-Dec-2-enoyl-[acp]. (3R)-3-Hydroxydecanoyl-[acyl-carrier protein] <=> trans-Dec-2-enoyl-[acp] + H2O (R04535, EC 4.2.1.59). Catalysed by 3-hydroxyacyl-[acyl-carrier-protein] dehydratase: Tmz1t_2167.
16. trans-Dec-2-enoyl-[acp] <=> Decanoyl-[acp]. Decanoyl-[acp] + NAD+ <=> trans-Dec-2-enoyl-[acp] + NADH + H+ (R04961, EC 1.3.1.9). Catalysed by enoyl-[acyl-carrier protein] reductase I: Tmz1t_1674, Tmz1t_2643. Alternatively: Decanoyl-[acp] + NADP+ <=> trans-Dec-2-enoyl-[acp] + NADPH + H+ (R04962, EC 1.3.1.10). Catalysed by enoyl-[acyl-carrier protein] reductase I: Tmz1t_1674, Tmz1t_2643.
17. Decanoyl-[acp] + Malonyl-[acyl-carrier protein] <=> 3-Oxododecanoyl-[acp]. Decanoyl-[acp] + Malonyl-[acyl-carrier protein] <=> 3-Oxododecanoyl-[acp] + CO2 + Acyl-carrier protein (R04963, EC 2.3.1.179). Catalysed by 3-oxoacyl-[acyl-carrier-protein] synthase II: Tmz1t_2324.
18. 3-Oxododecanoyl-[acp] <=> (3R)-3-Hydroxydodecanoyl-[acyl-carrier protein]. (3R)-3-Hydroxydodecanoyl-[acyl-carrier protein] + NADP+ <=> 3-Oxododecanoyl-[acp] + NADPH + H+ (R04964, EC 1.1.1.100). Catalysed by 3-oxoacyl-[acyl-carrier protein] reductase: Tmz1t_2326, Tmz1t_2944.
19. (3R)-3-Hydroxydodecanoyl-[acyl-carrier protein] <=> trans-Dodec-2-enoyl-[acp]. (3R)-3-Hydroxydodecanoyl-[acyl-carrier protein] <=> trans-Dodec-2-enoyl-[acp] + H2O (R04965, EC 4.2.1.59). Catalysed by 3-hydroxyacyl-[acyl-carrier-protein] dehydratase: Tmz1t_2167.
20. trans-Dodec-2-enoyl-[acp] <=> Dodecanoyl-[acyl-carrier protein]. Dodecanoyl-[acyl-carrier protein] + NAD+ <=> trans-Dodec-2-enoyl-[acp] + NADH + H+ (R04724, EC 1.3.1.9). Catalysed by enoyl-[acyl-carrier protein] reductase I: Tmz1t_1674, Tmz1t_2643. Alternatively: Dodecanoyl-[acyl-carrier protein] + NADP+ <=> trans-Dodec-2-enoyl-[acp] + NADPH + H+ (R04725, EC 1.3.1.10). Catalysed by enoyl-[acyl-carrier protein] reductase I: Tmz1t_1674, Tmz1t_2643.
21. Dodecanoyl-[acyl-carrier protein] + Malonyl-[acyl-carrier protein] <=> 3-Oxotetradecanoyl-[acp]. Dodecanoyl-[acyl-carrier protein] + Malonyl-[acyl-carrier protein] <=> 3-Oxotetradecanoyl-[acp] + CO2 + Acyl-carrier protein (R04726, EC 2.3.1.179). Catalysed by 3-oxoacyl-[acyl-carrier-protein] synthase II: Tmz1t_2324.
22. 3-Oxotetradecanoyl-[acp] <=> (3R)-3-Hydroxytetradecanoyl-[acyl-carrier protein]. (3R)-3-Hydroxytetradecanoyl-[acyl-carrier protein] + NADP+ <=> 3-Oxotetradecanoyl-[acp] + NADPH + H+ (R04566, EC 1.1.1.100). Catalysed by 3-oxoacyl-[acyl-carrier protein] reductase: Tmz1t_2326, Tmz1t_2944.
23. (3R)-3-Hydroxytetradecanoyl-[acyl-carrier protein] <=> trans-Tetradec-2-enoyl-[acp]. (3R)-3-Hydroxytetradecanoyl-[acyl-carrier protein] <=> trans-Tetradec-2-enoyl-[acp] + H2O (R04568, EC 4.2.1.59). Catalysed by 3-hydroxyacyl-[acyl-carrier-protein] dehydratase: Tmz1t_2167.
24. trans-Tetradec-2-enoyl-[acp] <=> Tetradecanoyl-[acp]. Tetradecanoyl-[acp] + NAD+ <=> trans-Tetradec-2-enoyl-[acp] + NADH + H+ (R04966, EC 1.3.1.9). Catalysed by enoyl-[acyl-carrier protein] reductase I: Tmz1t_1674, Tmz1t_2643. Alternatively: Tetradecanoyl-[acp] + NADP+ <=> trans-Tetradec-2-enoyl-[acp] + NADPH + H+ (R04967, EC 1.3.1.10). Catalysed by enoyl-[acyl-carrier protein] reductase I: Tmz1t_1674, Tmz1t_2643.
25. Tetradecanoyl-[acp] + Malonyl-[acyl-carrier protein] <=> 3-Oxohexadecanoyl-[acp]. Tetradecanoyl-[acp] + Malonyl-[acyl-carrier protein] <=> 3-Oxohexadecanoyl-[acp] + CO2 + Acyl-carrier protein (R04968, EC 2.3.1.179). Catalysed by 3-oxoacyl-[acyl-carrier-protein] synthase II: Tmz1t_2324.
26. 3-Oxohexadecanoyl-[acp] <=> (3R)-3-Hydroxypalmitoyl-[acyl-carrier protein]. (3R)-3-Hydroxypalmitoyl-[acyl-carrier protein] + NADP+ <=> 3-Oxohexadecanoyl-[acp] + NADPH + H+ (R04543, EC 1.1.1.100). Catalysed by 3-oxoacyl-[acyl-carrier protein] reductase: Tmz1t_2326, Tmz1t_2944.
27. (3R)-3-Hydroxypalmitoyl-[acyl-carrier protein] <=> trans-Hexadec-2-enoyl-[acp]. (3R)-3-Hydroxypalmitoyl-[acyl-carrier protein] <=> trans-Hexadec-2-enoyl-[acp] + H2O (R04544, EC 4.2.1.59). Catalysed by 3-hydroxyacyl-[acyl-carrier-protein] dehydratase: Tmz1t_2167.
28. trans-Hexadec-2-enoyl-[acp] <=> Hexadecanoyl-[acp]. Hexadecanoyl-[acp] + NAD+ <=> trans-Hexadec-2-enoyl-[acp] + NADH + H+ (R04969, EC 1.3.1.9). Catalysed by enoyl-[acyl-carrier protein] reductase I: Tmz1t_1674, Tmz1t_2643. Alternatively: Hexadecanoyl-[acp] + NADP+ <=> trans-Hexadec-2-enoyl-[acp] + NADPH + H+ (R04970, EC 1.3.1.10). Catalysed by enoyl-[acyl-carrier protein] reductase I: Tmz1t_1674, Tmz1t_2643.

## beta-Oxidation (module M00087, complete in this genome)
1. Palmitoyl-CoA <=> trans-Hexadec-2-enoyl-CoA. Palmitoyl-CoA + FAD <=> trans-Hexadec-2-enoyl-CoA + FADH2 (R01279, EC 1.3.8.7, 1.3.99.-). Catalysed by acyl-CoA dehydrogenase: Tmz1t_0408; acyl-CoA dehydrogenase: Tmz1t_0805.
2. trans-Hexadec-2-enoyl-CoA <=> (S)-3-Hydroxyhexadecanoyl-CoA. (S)-3-Hydroxyhexadecanoyl-CoA <=> trans-Hexadec-2-enoyl-CoA + H2O (R04738, EC 4.2.1.17). Catalysed by enoyl-CoA hydratase: Tmz1t_0876; 3-hydroxyacyl-CoA dehydrogenase / enoyl-CoA hydratase / 3-hydroxybutyryl-CoA epimerase: Tmz1t_0807.
3. (S)-3-Hydroxyhexadecanoyl-CoA <=> 3-Oxopalmitoyl-CoA. (S)-3-Hydroxyhexadecanoyl-CoA + NAD+ <=> 3-Oxopalmitoyl-CoA + NADH + H+ (R04737, EC 1.1.1.35). Catalysed by 3-hydroxyacyl-CoA dehydrogenase / enoyl-CoA hydratase / 3-hydroxybutyryl-CoA epimerase: Tmz1t_0807; 3-hydroxyacyl-CoA dehydrogenase: Tmz1t_0809.
4. 3-Oxopalmitoyl-CoA <=> Tetradecanoyl-CoA + Acetyl-CoA. Tetradecanoyl-CoA + Acetyl-CoA <=> CoA + 3-Oxopalmitoyl-CoA (R03991, EC 2.3.1.16). Catalysed by acetyl-CoA acyltransferase: Tmz1t_0409, Tmz1t_0810.
5. Tetradecanoyl-CoA <=> trans-Tetradec-2-enoyl-CoA. Tetradecanoyl-CoA + FAD <=> trans-Tetradec-2-enoyl-CoA + FADH2 (R03990, EC 1.3.8.7, 1.3.99.-). Catalysed by acyl-CoA dehydrogenase: Tmz1t_0408; acyl-CoA dehydrogenase: Tmz1t_0805.
6. trans-Tetradec-2-enoyl-CoA <=> (S)-3-Hydroxytetradecanoyl-CoA. (S)-3-Hydroxytetradecanoyl-CoA <=> trans-Tetradec-2-enoyl-CoA + H2O (R04740, EC 4.2.1.17). Catalysed by enoyl-CoA hydratase: Tmz1t_0876; 3-hydroxyacyl-CoA dehydrogenase / enoyl-CoA hydratase / 3-hydroxybutyryl-CoA epimerase: Tmz1t_0807.
7. (S)-3-Hydroxytetradecanoyl-CoA <=> 3-Oxotetradecanoyl-CoA. (S)-3-Hydroxytetradecanoyl-CoA + NAD+ <=> 3-Oxotetradecanoyl-CoA + NADH (R04739, EC 1.1.1.35). Catalysed by 3-hydroxyacyl-CoA dehydrogenase / enoyl-CoA hydratase / 3-hydroxybutyryl-CoA epimerase: Tmz1t_0807; 3-hydroxyacyl-CoA dehydrogenase: Tmz1t_0809.
8. 3-Oxotetradecanoyl-CoA <=> Lauroyl-CoA + Acetyl-CoA. Lauroyl-CoA + Acetyl-CoA <=> CoA + 3-Oxotetradecanoyl-CoA (R03858, EC 2.3.1.16). Catalysed by acetyl-CoA acyltransferase: Tmz1t_0409, Tmz1t_0810.
9. Lauroyl-CoA <=> 2-trans-Dodecenoyl-CoA. Lauroyl-CoA + FAD <=> 2-trans-Dodecenoyl-CoA + FADH2 (R03857, EC 1.3.8.7, 1.3.99.-). Catalysed by acyl-CoA dehydrogenase: Tmz1t_0408; acyl-CoA dehydrogenase: Tmz1t_0805.
10. 2-trans-Dodecenoyl-CoA <=> (S)-3-Hydroxydodecanoyl-CoA. (S)-3-Hydroxydodecanoyl-CoA <=> 2-trans-Dodecenoyl-CoA + H2O (R04170, EC 4.2.1.17). Catalysed by enoyl-CoA hydratase: Tmz1t_0876; 3-hydroxyacyl-CoA dehydrogenase / enoyl-CoA hydratase / 3-hydroxybutyryl-CoA epimerase: Tmz1t_0807.
11. (S)-3-Hydroxydodecanoyl-CoA <=> 3-Oxododecanoyl-CoA. (S)-3-Hydroxydodecanoyl-CoA + NAD+ <=> 3-Oxododecanoyl-CoA + NADH + H+ (R04741, EC 1.1.1.35). Catalysed by 3-hydroxyacyl-CoA dehydrogenase / enoyl-CoA hydratase / 3-hydroxybutyryl-CoA epimerase: Tmz1t_0807; 3-hydroxyacyl-CoA dehydrogenase: Tmz1t_0809.
12. 3-Oxododecanoyl-CoA <=> Decanoyl-CoA + Acetyl-CoA. Decanoyl-CoA + Acetyl-CoA <=> CoA + 3-Oxododecanoyl-CoA (R04742, EC 2.3.1.16). Catalysed by acetyl-CoA acyltransferase: Tmz1t_0409, Tmz1t_0810.
13. Decanoyl-CoA <=> trans-Dec-2-enoyl-CoA. Decanoyl-CoA + FAD <=> trans-Dec-2-enoyl-CoA + FADH2 (R04754, EC 1.3.8.7, 1.3.99.-). Catalysed by acyl-CoA dehydrogenase: Tmz1t_0408; acyl-CoA dehydrogenase: Tmz1t_0805.
14. trans-Dec-2-enoyl-CoA <=> (S)-Hydroxydecanoyl-CoA. (S)-Hydroxydecanoyl-CoA <=> trans-Dec-2-enoyl-CoA + H2O (R04744, EC 4.2.1.17). Catalysed by enoyl-CoA hydratase: Tmz1t_0876; 3-hydroxyacyl-CoA dehydrogenase / enoyl-CoA hydratase / 3-hydroxybutyryl-CoA epimerase: Tmz1t_0807.
15. (S)-Hydroxydecanoyl-CoA <=> 3-Oxodecanoyl-CoA. (S)-Hydroxydecanoyl-CoA + NAD+ <=> 3-Oxodecanoyl-CoA + NADH + H+ (R04743, EC 1.1.1.35). Catalysed by 3-hydroxyacyl-CoA dehydrogenase: Tmz1t_0809.
16. 3-Oxodecanoyl-CoA <=> Octanoyl-CoA + Acetyl-CoA. Octanoyl-CoA + Acetyl-CoA <=> CoA + 3-Oxodecanoyl-CoA (R03778, EC 2.3.1.16). Catalysed by acetyl-CoA acyltransferase: Tmz1t_0409, Tmz1t_0810.
17. Octanoyl-CoA <=> trans-Oct-2-enoyl-CoA. Octanoyl-CoA + FAD <=> trans-Oct-2-enoyl-CoA + FADH2 (R03777, EC 1.3.8.7, 1.3.99.-). Catalysed by acyl-CoA dehydrogenase: Tmz1t_0408; acyl-CoA dehydrogenase: Tmz1t_0805.
18. trans-Oct-2-enoyl-CoA <=> (S)-3-Hydroxyoctanoyl-CoA. (S)-3-Hydroxyoctanoyl-CoA <=> trans-Oct-2-enoyl-CoA + H2O (R04746, EC 4.2.1.17). Catalysed by enoyl-CoA hydratase: Tmz1t_0876; 3-hydroxyacyl-CoA dehydrogenase / enoyl-CoA hydratase / 3-hydroxybutyryl-CoA epimerase: Tmz1t_0807.
19. (S)-3-Hydroxyoctanoyl-CoA <=> 3-Oxooctanoyl-CoA. (S)-3-Hydroxyoctanoyl-CoA + NAD+ <=> 3-Oxooctanoyl-CoA + NADH + H+ (R04745, EC 1.1.1.35). Catalysed by 3-hydroxyacyl-CoA dehydrogenase / enoyl-CoA hydratase / 3-hydroxybutyryl-CoA epimerase: Tmz1t_0807; 3-hydroxyacyl-CoA dehydrogenase: Tmz1t_0809.
20. 3-Oxooctanoyl-CoA <=> Hexanoyl-CoA + Acetyl-CoA. Hexanoyl-CoA + Acetyl-CoA <=> CoA + 3-Oxooctanoyl-CoA (R04747, EC 2.3.1.16). Catalysed by acetyl-CoA acyltransferase: Tmz1t_0409, Tmz1t_0810.
21. Hexanoyl-CoA <=> trans-Hex-2-enoyl-CoA. Hexanoyl-CoA + FAD <=> trans-Hex-2-enoyl-CoA + FADH2 (R04751, EC 1.3.8.1, 1.3.8.7, 1.3.99.-). Catalysed by butyryl-CoA dehydrogenase: Tmz1t_0733; acyl-CoA dehydrogenase: Tmz1t_0408; acyl-CoA dehydrogenase: Tmz1t_0805.
22. trans-Hex-2-enoyl-CoA <=> (S)-Hydroxyhexanoyl-CoA. (S)-Hydroxyhexanoyl-CoA <=> trans-Hex-2-enoyl-CoA + H2O (R04749, EC 4.2.1.17). Catalysed by enoyl-CoA hydratase: Tmz1t_0876; 3-hydroxyacyl-CoA dehydrogenase / enoyl-CoA hydratase / 3-hydroxybutyryl-CoA epimerase: Tmz1t_0807.
23. (S)-Hydroxyhexanoyl-CoA <=> 3-Oxohexanoyl-CoA. (S)-Hydroxyhexanoyl-CoA + NAD+ <=> 3-Oxohexanoyl-CoA + NADH + H+ (R04748, EC 1.1.1.35). Catalysed by 3-hydroxyacyl-CoA dehydrogenase / enoyl-CoA hydratase / 3-hydroxybutyryl-CoA epimerase: Tmz1t_0807; 3-hydroxyacyl-CoA dehydrogenase: Tmz1t_0809.
24. 3-Oxohexanoyl-CoA <=> Butanoyl-CoA + Acetyl-CoA. Acetyl-CoA + Butanoyl-CoA <=> CoA + 3-Oxohexanoyl-CoA (R01177, EC 2.3.1.16, 2.3.1.9). Catalysed by acetyl-CoA C-acetyltransferase: Tmz1t_0732, Tmz1t_0806, Tmz1t_2491, Tmz1t_2659; acetyl-CoA acyltransferase: Tmz1t_0409, Tmz1t_0810.
25. Butanoyl-CoA <=> Crotonoyl-CoA. Butanoyl-CoA + FAD <=> FADH2 + Crotonoyl-CoA (R01175, EC 1.3.8.1, 1.3.8.7, 1.3.99.-). Catalysed by butyryl-CoA dehydrogenase: Tmz1t_0733; acyl-CoA dehydrogenase: Tmz1t_0408; acyl-CoA dehydrogenase: Tmz1t_0805.
26. Crotonoyl-CoA <=> (S)-3-Hydroxybutanoyl-CoA. (S)-3-Hydroxybutanoyl-CoA <=> Crotonoyl-CoA + H2O (R03026, EC 4.2.1.17). Catalysed by enoyl-CoA hydratase: Tmz1t_0876; 3-hydroxyacyl-CoA dehydrogenase / enoyl-CoA hydratase / 3-hydroxybutyryl-CoA epimerase: Tmz1t_0807.
27. (S)-3-Hydroxybutanoyl-CoA <=> Acetoacetyl-CoA. (S)-3-Hydroxybutanoyl-CoA + NAD+ <=> Acetoacetyl-CoA + NADH + H+ (R01975, EC 1.1.1.35). Catalysed by 3-hydroxyacyl-CoA dehydrogenase / enoyl-CoA hydratase / 3-hydroxybutyryl-CoA epimerase: Tmz1t_0807; 3-hydroxyacyl-CoA dehydrogenase: Tmz1t_0809.
28. Acetoacetyl-CoA <=> Acetyl-CoA. 2 Acetyl-CoA <=> CoA + Acetoacetyl-CoA (R00238, EC 2.3.1.16, 2.3.1.9). Catalysed by acetyl-CoA C-acetyltransferase: Tmz1t_0732, Tmz1t_0806, Tmz1t_2491, Tmz1t_2659; acetyl-CoA acyltransferase: Tmz1t_0409, Tmz1t_0810.

## Catechol meta-cleavage, catechol => acetyl-CoA / 4-methylcatechol => propanoyl-CoA (module M00569, complete in this genome)
1. Catechol <=> 2-Hydroxymuconate semialdehyde. Catechol + Oxygen <=> 2-Hydroxymuconate semialdehyde (R00816, EC 1.13.11.2). Catalysed by catechol 2,3-dioxygenase: Tmz1t_3093, Tmz1t_3109.
2. 2-Hydroxymuconate semialdehyde <=> 2-Hydroxymuconate. 2-Hydroxymuconate semialdehyde + NAD+ + H2O <=> 2-Hydroxymuconate + NADH + H+ (R02762, EC 1.2.1.85). Catalysed by aminomuconate-semialdehyde/2-hydroxymuconate-6-semialdehyde dehydrogenase: Tmz1t_3092.
3. 2-Hydroxymuconate <=> gamma-Oxalocrotonate (R03966, EC 5.3.2.6). Catalysed by 4-oxalocrotonate tautomerase: Tmz1t_3104.
4. gamma-Oxalocrotonate <=> 2-Hydroxy-2,4-pentadienoate. gamma-Oxalocrotonate <=> 2-Hydroxy-2,4-pentadienoate + CO2 (R02602, EC 4.1.1.77). Catalysed by 2-oxo-3-hexenedioate decarboxylase: Tmz1t_3090.
* Alternative to steps 2-4: 2-Hydroxymuconate semialdehyde <=> 2-Hydroxy-2,4-pentadienoate. 2-Hydroxy-2,4-pentadienoate + Formate <=> 2-Hydroxymuconate semialdehyde + H2O (R02604, EC 3.7.1.9). Catalysed by 2-hydroxymuconate-semialdehyde hydrolase: Tmz1t_3110.
5. 2-Hydroxy-2,4-pentadienoate <=> 4-Hydroxy-2-oxopentanoate. 2-Hydroxy-2,4-pentadienoate + H2O <=> 4-Hydroxy-2-oxopentanoate (R02601, EC 4.2.1.80). Catalysed by 2-oxopent-4-enoate/cis-2-oxohex-4-enoate hydratase: Tmz1t_2077, Tmz1t_3091.
6. 4-Hydroxy-2-oxopentanoate <=> Pyruvate + Acetaldehyde. Acetaldehyde + Pyruvate <=> 4-Hydroxy-2-oxopentanoate (R00750, EC 4.1.3.39). Catalysed by 4-hydroxy-2-oxovalerate/4-hydroxy-2-oxohexanoate aldolase: Tmz1t_2079, Tmz1t_3105.
7. Acetaldehyde <=> Acetyl-CoA. Acetaldehyde + CoA + NAD+ <=> Acetyl-CoA + NADH + H+ (R00228, EC 1.2.1.10). Catalysed by acetaldehyde/propanal dehydrogenase: Tmz1t_2078, Tmz1t_3106.
8. New starting compound: 4-Methylcatechol <=> 2-Hydroxy-5-methyl-cis,cis-muconic semialdehyde. 4-Methylcatechol + Oxygen <=> 2-Hydroxy-5-methyl-cis,cis-muconic semialdehyde (R05295, EC 1.13.11.2). Catalysed by catechol 2,3-dioxygenase: Tmz1t_3093, Tmz1t_3109.
9. 2-Hydroxy-5-methyl-cis,cis-muconic semialdehyde <=> 2-Hydroxy-5-methyl-cis,cis-muconate. 2-Hydroxy-5-methyl-cis,cis-muconic semialdehyde + NAD+ + H2O <=> 2-Hydroxy-5-methyl-cis,cis-muconate + NADH + H+ (R05353, EC 1.2.1.85). Catalysed by aminomuconate-semialdehyde/2-hydroxymuconate-6-semialdehyde dehydrogenase: Tmz1t_3092.
10. 2-Hydroxy-5-methyl-cis,cis-muconate <=> 2-Oxo-5-methyl-cis-muconate (R05389, EC 5.3.2.6). Catalysed by 4-oxalocrotonate tautomerase: Tmz1t_3104.
11. 2-Oxo-5-methyl-cis-muconate <=> 2-Hydroxy-cis-hex-2,4-dienoate. 2-Oxo-5-methyl-cis-muconate <=> 2-Hydroxy-cis-hex-2,4-dienoate + CO2 (R05374, EC 4.1.1.77). Catalysed by 2-oxo-3-hexenedioate decarboxylase: Tmz1t_3090.
* Alternative to steps 9-11: 2-Hydroxy-5-methyl-cis,cis-muconic semialdehyde <=> 2-Hydroxy-cis-hex-2,4-dienoate. 2-Hydroxy-5-methyl-cis,cis-muconic semialdehyde + H2O <=> Formate + 2-Hydroxy-cis-hex-2,4-dienoate (R05865, EC 3.7.1.9). Catalysed by 2-hydroxymuconate-semialdehyde hydrolase: Tmz1t_3110.
12. 2-Hydroxy-cis-hex-2,4-dienoate <=> 4-Hydroxy-2-oxohexanoic acid. 2-Hydroxy-cis-hex-2,4-dienoate + H2O <=> 4-Hydroxy-2-oxohexanoic acid (R05864, EC 4.2.1.132). Catalysed by 2-oxopent-4-enoate/cis-2-oxohex-4-enoate hydratase: Tmz1t_2077, Tmz1t_3091.
13. 4-Hydroxy-2-oxohexanoic acid <=> Pyruvate + Propanal. Propanal + Pyruvate <=> 4-Hydroxy-2-oxohexanoic acid (R05298, EC 4.1.3.43). Catalysed by 4-hydroxy-2-oxovalerate/4-hydroxy-2-oxohexanoate aldolase: Tmz1t_2079, Tmz1t_3105.
14. Propanal <=> Propanoyl-CoA. Propanal + NAD+ + CoA <=> Propanoyl-CoA + NADH + H+ (R09097, EC 1.2.1.87). Catalysed by acetaldehyde/propanal dehydrogenase: Tmz1t_2078, Tmz1t_3106.

## Citrate cycle (TCA cycle, Krebs cycle) (module M00009, complete in this genome)
1. Acetyl-CoA + Oxaloacetate <=> Citrate. Citrate + CoA <=> Acetyl-CoA + H2O + Oxaloacetate (R00351, EC 2.3.3.1). Catalysed by citrate synthase: Tmz1t_2545.
2. Citrate <=> Isocitrate. Citrate <=> cis-Aconitate + H2O (R01325, EC 4.2.1.3). Catalysed by aconitate hydratase 2 / 2-methylisocitrate dehydratase: Tmz1t_2008; aconitate hydratase A / 2-methylisocitrate dehydratase: Tmz1t_2007. Then: Isocitrate <=> cis-Aconitate + H2O (R01900, EC 4.2.1.3). Catalysed by aconitate hydratase 2 / 2-methylisocitrate dehydratase: Tmz1t_2008; aconitate hydratase A / 2-methylisocitrate dehydratase: Tmz1t_2007. Alternatively: Citrate <=> Isocitrate (R01324, EC 4.2.1.3). Catalysed by aconitate hydratase 2 / 2-methylisocitrate dehydratase: Tmz1t_2008; aconitate hydratase A / 2-methylisocitrate dehydratase: Tmz1t_2007.
3. Isocitrate <=> 2-Oxoglutarate. Isocitrate + NADP+ <=> Oxalosuccinate + NADPH + H+ (R01899, EC 1.1.1.42). Catalysed by isocitrate dehydrogenase: Tmz1t_0171, Tmz1t_1261. Then: Oxalosuccinate <=> 2-Oxoglutarate + CO2 (R00268, EC 1.1.1.42). Catalysed by isocitrate dehydrogenase: Tmz1t_0171, Tmz1t_1261. Alternatively: Isocitrate + NADP+ <=> 2-Oxoglutarate + CO2 + NADPH + H+ (R00267, EC 1.1.1.42). Catalysed by isocitrate dehydrogenase: Tmz1t_0171, Tmz1t_1261.
4. 2-Oxoglutarate + Enzyme N6-(lipoyl)lysine => [Dihydrolipoyllysine-residue succinyltransferase] S-succinyldihydrolipoyllysine. 2-Oxoglutarate + Thiamin diphosphate <=> 3-Carboxy-1-hydroxypropyl-ThPP + CO2 (R00621, EC 1.2.4.2). Catalysed by 2-oxoglutarate dehydrogenase E1 component: Tmz1t_2544. Then: 3-Carboxy-1-hydroxypropyl-ThPP + Enzyme N6-(lipoyl)lysine <=> [Dihydrolipoyllysine-residue succinyltransferase] S-succinyldihydrolipoyllysine + Thiamin diphosphate (R03316, EC 1.2.4.2). Catalysed by 2-oxoglutarate dehydrogenase E1 component: Tmz1t_2544. Alternatively: 2-Oxoglutarate + Enzyme N6-(lipoyl)lysine <=> [Dihydrolipoyllysine-residue succinyltransferase] S-succinyldihydrolipoyllysine + CO2 (R01700, EC 1.2.4.2). Catalysed by 2-oxoglutarate dehydrogenase E1 component: Tmz1t_2544.
5. [Dihydrolipoyllysine-residue succinyltransferase] S-succinyldihydrolipoyllysine => Succinyl-CoA + Enzyme N6-(dihydrolipoyl)lysine. Succinyl-CoA + Enzyme N6-(dihydrolipoyl)lysine <=> CoA + [Dihydrolipoyllysine-residue succinyltransferase] S-succinyldihydrolipoyllysine (R02570, EC 2.3.1.61). Catalysed by 2-oxoglutarate dehydrogenase E2 component (dihydrolipoamide succinyltransferase): Tmz1t_2543.
6. Enzyme N6-(dihydrolipoyl)lysine <=> Enzyme N6-(lipoyl)lysine. Enzyme N6-(dihydrolipoyl)lysine + NAD+ <=> Enzyme N6-(lipoyl)lysine + NADH + H+ (R07618, EC 1.8.1.4). Catalysed by dihydrolipoyl dehydrogenase: Tmz1t_2542, Tmz1t_3197.
* Alternative to steps 4-5: 2-Oxoglutarate <=> Succinyl-CoA. 2 Reduced ferredoxin + Succinyl-CoA + CO2 + 2 H+ <=> 2 Oxidized ferredoxin + 2-Oxoglutarate + CoA (R01197, EC 1.2.7.11, 1.2.7.3). Catalysed by 2-oxoglutarate/2-oxoacid ferredoxin oxidoreductase subunit alpha: Tmz1t_2955; 2-oxoglutarate/2-oxoacid ferredoxin oxidoreductase subunit beta: Tmz1t_2956.
7. Succinyl-CoA <=> Succinate. ATP + Succinate + CoA <=> ADP + Orthophosphate + Succinyl-CoA (R00405, EC 6.2.1.5). Catalysed by succinyl-CoA synthetase alpha subunit: Tmz1t_0920; succinyl-CoA synthetase beta subunit: Tmz1t_0919.
8. Succinate <=> Fumarate. Quinone + Succinate <=> Hydroquinone + Fumarate (R02164, EC 1.3.5.1). Catalysed by succinate dehydrogenase flavoprotein subunit: Tmz1t_1493; succinate dehydrogenase flavoprotein subunit: Tmz1t_2548; succinate dehydrogenase iron-sulfur subunit: Tmz1t_0125, Tmz1t_2547; succinate dehydrogenase cytochrome b subunit: Tmz1t_0123, Tmz1t_2550; succinate dehydrogenase membrane anchor subunit: Tmz1t_0124, Tmz1t_2549; succinate dehydrogenase iron-sulfur subunit: Tmz1t_1494; succinate dehydrogenase subunit C: Tmz1t_1492.
9. Fumarate <=> (S)-Malate. (S)-Malate <=> Fumarate + H2O (R01082, EC 4.2.1.2). Catalysed by fumarate hydratase, class I: Tmz1t_2653; fumarate hydratase, class II: Tmz1t_0149.
10. (S)-Malate <=> Oxaloacetate. (S)-Malate + NAD+ <=> Oxaloacetate + NADH + H+ (R00342, EC 1.1.1.37). Catalysed by malate dehydrogenase: Tmz1t_2552.

## Heme biosynthesis, plants and bacteria, glutamate => heme (module M00121, complete in this genome)
1. L-Glutamate <=> L-Glutamyl-tRNA(Glu). tRNA(Glu) + L-Glutamate + ATP <=> L-Glutamyl-tRNA(Glu) + Diphosphate + AMP (R05578, EC 6.1.1.17). Catalysed by glutamyl-tRNA synthetase: Tmz1t_1952.
2. L-Glutamyl-tRNA(Glu) <=> (S)-4-Amino-5-oxopentanoate. L-Glutamyl-tRNA(Glu) + NADPH + H+ <=> (S)-4-Amino-5-oxopentanoate + tRNA(Glu) + NADP+ (R04109, EC 1.2.1.70). Catalysed by glutamyl-tRNA reductase: Tmz1t_1423.
3. (S)-4-Amino-5-oxopentanoate <=> 5-Aminolevulinate. 5-Aminolevulinate <=> (S)-4-Amino-5-oxopentanoate (R02272, EC 5.4.3.8). Catalysed by glutamate-1-semialdehyde 2,1-aminomutase: Tmz1t_3683.
4. 5-Aminolevulinate <=> Porphobilinogen. 2 5-Aminolevulinate <=> Porphobilinogen + 2 H2O (R00036, EC 4.2.1.24). Catalysed by porphobilinogen synthase: Tmz1t_1532.
5. Porphobilinogen <=> Hydroxymethylbilane. 4 Porphobilinogen + H2O <=> Hydroxymethylbilane + 4 Ammonia (R00084, EC 2.5.1.61). Catalysed by hydroxymethylbilane synthase: Tmz1t_1437.
6. Hydroxymethylbilane <=> Uroporphyrinogen III. Hydroxymethylbilane <=> Uroporphyrinogen III + H2O (R03165, EC 4.2.1.75). Catalysed by uroporphyrinogen-III synthase: Tmz1t_1438.
7. Uroporphyrinogen III <=> Coproporphyrinogen III. Uroporphyrinogen III <=> Coproporphyrinogen III + 4 CO2 (R03197, EC 4.1.1.37). Catalysed by uroporphyrinogen decarboxylase: Tmz1t_4080.
8. Coproporphyrinogen III <=> Protoporphyrinogen IX. Coproporphyrinogen III + Oxygen <=> Protoporphyrinogen IX + 2 CO2 + 2 H2O (R03220, EC 1.3.3.3). Catalysed by coproporphyrinogen III oxidase: Tmz1t_1441. Alternatively: Coproporphyrinogen III + 2 S-Adenosyl-L-methionine <=> Protoporphyrinogen IX + 2 CO2 + 2 L-Methionine + 2 5'-Deoxyadenosine (R06895, EC 1.3.98.3). Catalysed by oxygen-independent coproporphyrinogen III oxidase: Tmz1t_1289.
9. Protoporphyrinogen IX <=> Protoporphyrin. Protoporphyrinogen IX + 3 Quinone <=> Protoporphyrin + 3 Hydroquinone (R09489, EC 1.3.5.3). Catalysed by menaquinone-dependent protoporphyrinogen oxidase: Tmz1t_0141. Alternatively: Protoporphyrinogen IX + 3 Acceptor <=> Protoporphyrin + 3 Reduced acceptor (R12605, EC 1.3.99.-). Catalysed by protoporphyrinogen IX oxidase: Tmz1t_3722.
10. Protoporphyrin <=> Heme. Protoporphyrin + Fe2+ <=> Heme + 2 H+ (R00310, EC 4.98.1.1). Catalysed by protoporphyrin/coproporphyrin ferrochelatase: Tmz1t_1723.

## Valine/isoleucine biosynthesis, pyruvate => valine / 2-oxobutanoate => isoleucine (module M00019, complete in this genome)
1. Pyruvate <=> (S)-2-Acetolactate. (S)-2-Acetolactate + CO2 <=> 2 Pyruvate (R00226, EC 2.2.1.6). Catalysed by acetolactate synthase I/II/III large subunit: Tmz1t_2773, Tmz1t_2879, Tmz1t_3076; acetolactate synthase I/III small subunit: Tmz1t_2774, Tmz1t_3075.
2. (S)-2-Acetolactate <=> 3-Hydroxy-3-methyl-2-oxobutanoic acid (R05071, EC 1.1.1.86). Catalysed by ketol-acid reductoisomerase: Tmz1t_2775.
3. 3-Hydroxy-3-methyl-2-oxobutanoic acid => (R)-2,3-Dihydroxy-3-methylbutanoate. (R)-2,3-Dihydroxy-3-methylbutanoate + NADP+ <=> 3-Hydroxy-3-methyl-2-oxobutanoic acid + NADPH + H+ (R04440, EC 1.1.1.86). Catalysed by ketol-acid reductoisomerase: Tmz1t_2775.
* Alternative to steps 2-3: (S)-2-Acetolactate => (R)-2,3-Dihydroxy-3-methylbutanoate. (R)-2,3-Dihydroxy-3-methylbutanoate + NADP+ <=> (S)-2-Acetolactate + NADPH + H+ (R04439, EC 1.1.1.86). Catalysed by ketol-acid reductoisomerase: Tmz1t_2775.
